# Arginine and proline metabolism - Geobacillus sp. LC300
KEGG pathway gel00330
Organism: Geobacillus sp. LC300 (Prokaryotes > Bacteria > Bacilli > Geobacillus)
Genes are placed on KEGG's reference pathway by orthology. The organism may not use every step.
Only part of this genome's gene assignments is listed here.
Class: Metabolism > Amino acid metabolism

Polyamine biosynthesis, arginine => agmatine => putrescine => spermidine (module M00133, complete in this genome)
1) L-Arginine => Agmatine. L-Arginine <=> Agmatine + CO2 (R00566, EC 4.1.1.19). Catalysed by arginine decarboxylase: IB49_15600.
2) Agmatine => Putrescine. Agmatine + H2O <=> Putrescine + Urea (R01157, EC 3.5.3.11). Catalysed by agmatinase: IB49_09575.
3) New starting compound: S-Adenosyl-L-methionine => S-Adenosylmethioninamine. S-Adenosyl-L-methionine + H+ <=> S-Adenosylmethioninamine + CO2 (R00178, EC 4.1.1.50). Catalysed by S-adenosylmethionine decarboxylase: IB49_05515.
4) S-Adenosylmethioninamine + Putrescine => Spermidine. S-Adenosylmethioninamine + Putrescine <=> 5'-Methylthioadenosine + Spermidine (R01920, EC 2.5.1.16). Catalysed by spermidine synthase: IB49_00660, IB49_09580.

Proline metabolism (module M00972, complete in this genome)
1) L-Ornithine <=> L-Glutamate 5-semialdehyde. L-Ornithine + 2-Oxoglutarate <=> L-Glutamate 5-semialdehyde + L-Glutamate (R00667, EC 2.6.1.13). Catalysed by ornithine--oxo-acid transaminase: rocD (IB49_11235).
2) L-Glutamate 5-semialdehyde <=> (S)-1-Pyrroline-5-carboxylate. L-Glutamate 5-semialdehyde <=> (S)-1-Pyrroline-5-carboxylate + H2O (R03314). Non-enzymatic.
3) (S)-1-Pyrroline-5-carboxylate <=> L-Proline. L-Proline + NAD+ <=> (S)-1-Pyrroline-5-carboxylate + NADH + H+ (R01248, EC 1.5.1.2). Catalysed by pyrroline-5-carboxylate reductase: IB49_03455. Alternatively: L-Proline + NADP+ <=> (S)-1-Pyrroline-5-carboxylate + NADPH + H+ (R01251, EC 1.5.1.2). Catalysed by pyrroline-5-carboxylate reductase: IB49_03455.
4) L-Proline => (S)-1-Pyrroline-5-carboxylate. L-Proline + Quinone <=> (S)-1-Pyrroline-5-carboxylate + Hydroquinone (R01253, EC 1.5.5.2). Catalysed by proline dehydrogenase: IB49_07150.

Proline biosynthesis, glutamate => proline (module M00015, complete in this genome)
1) L-Glutamate => L-Glutamyl 5-phosphate. ATP + L-Glutamate <=> ADP + L-Glutamyl 5-phosphate (R00239, EC 2.7.2.11). Catalysed by glutamate 5-kinase: IB49_02045.
2) L-Glutamyl 5-phosphate => L-Glutamate 5-semialdehyde. L-Glutamate 5-semialdehyde + Orthophosphate + NADP+ <=> L-Glutamyl 5-phosphate + NADPH + H+ (R03313, EC 1.2.1.41). Catalysed by glutamate-5-semialdehyde dehydrogenase: proA (IB49_02050).
3) L-Glutamate 5-semialdehyde <=> (S)-1-Pyrroline-5-carboxylate. L-Glutamate 5-semialdehyde <=> (S)-1-Pyrroline-5-carboxylate + H2O (R03314). Non-enzymatic.
4) (S)-1-Pyrroline-5-carboxylate <=> L-Proline. Reaction R01251 (IB49_03455), as in step 3 of module M00972.

Further reactions
L-Glutamate 5-semialdehyde => L-Glutamate. L-Glutamate 5-semialdehyde + NADP+ + H2O <=> L-Glutamate + NADPH + H+ (R13148, EC 1.2.1.88). Catalysed by 1-pyrroline-5-carboxylate dehydrogenase: IB49_11230.
L-Arginine => L-Ornithine. L-Arginine + H2O <=> L-Ornithine + Urea (R00551, EC 3.5.3.1). Catalysed by arginase: IB49_11090.
N(omega)-Hydroxyarginine => Nitric oxide. 2 N(omega)-Hydroxyarginine + Reduced flavodoxin + 2 Oxygen <=> 2 L-Citrulline + 2 Nitric oxide + Oxidized flavodoxin + 2 H2O (R11713, EC 1.14.14.47). Catalysed by nitric-oxide synthase, bacterial: IB49_00320.
4-Guanidinobutanamide => 4-Guanidinobutanoate. 4-Guanidinobutanamide + H2O <=> 4-Guanidinobutanoate + Ammonia (R03180, EC 3.5.1.4). Catalysed by amidase: IB49_03125.
L-Arginine => N(omega)-Hydroxyarginine. 2 L-Arginine + 2 Reduced flavodoxin + 2 Oxygen <=> 2 N(omega)-Hydroxyarginine + 2 Oxidized flavodoxin + 2 H2O (R11712, EC 1.14.14.47). Catalysed by nitric-oxide synthase, bacterial: IB49_00320.
L-Glutamate 5-semialdehyde => L-Glutamate. L-Glutamate 5-semialdehyde + NAD+ + H2O <=> L-Glutamate + NADH + H+ (R00245, EC 1.2.1.88). Catalysed by 1-pyrroline-5-carboxylate dehydrogenase: IB49_11230.
(S)-1-Pyrroline-5-carboxylate => L-Glutamate. (S)-1-Pyrroline-5-carboxylate + NAD+ + 2 H2O <=> L-Glutamate + NADH + H+ (R00707, EC 1.2.1.88). Catalysed by 1-pyrroline-5-carboxylate dehydrogenase: IB49_11230.
L-1-Pyrroline-3-hydroxy-5-carboxylate => Hydroxyproline. Hydroxyproline + NAD+ <=> L-1-Pyrroline-3-hydroxy-5-carboxylate + NADH + H+ (R03291, EC 1.5.1.2). Catalysed by pyrroline-5-carboxylate reductase: IB49_03455.
L-1-Pyrroline-3-hydroxy-5-carboxylate => Hydroxyproline. Hydroxyproline + NADP+ <=> L-1-Pyrroline-3-hydroxy-5-carboxylate + NADPH + H+ (R03293, EC 1.5.1.2). Catalysed by pyrroline-5-carboxylate reductase: IB49_03455.
L-4-Hydroxyglutamate semialdehyde => L-erythro-4-Hydroxyglutamate. L-erythro-4-Hydroxyglutamate + NADH + H+ <=> L-4-Hydroxyglutamate semialdehyde + NAD+ + H2O (R05051, EC 1.2.1.88). Catalysed by 1-pyrroline-5-carboxylate dehydrogenase: IB49_11230.
L-erythro-4-Hydroxyglutamate => (4R)-4-Hydroxy-2-oxoglutarate. L-erythro-4-Hydroxyglutamate + 2-Oxoglutarate <=> (4R)-4-Hydroxy-2-oxoglutarate + L-Glutamate (R05052, EC 2.6.1.1). Catalysed by aspartate aminotransferase: IB49_02630.
L-1-Pyrroline-3-hydroxy-5-carboxylate => L-erythro-4-Hydroxyglutamate. L-1-Pyrroline-3-hydroxy-5-carboxylate + NAD+ + 2 H2O <=> L-erythro-4-Hydroxyglutamate + NADH + H+ (R04444, EC 1.2.1.88). Catalysed by 1-pyrroline-5-carboxylate dehydrogenase: IB49_11230.
L-1-Pyrroline-3-hydroxy-5-carboxylate => L-erythro-4-Hydroxyglutamate. L-1-Pyrroline-3-hydroxy-5-carboxylate + NADP+ + 2 H2O <=> L-erythro-4-Hydroxyglutamate + NADPH + H+ (R04445, EC 1.2.1.88). Catalysed by 1-pyrroline-5-carboxylate dehydrogenase: IB49_11230.

Modules complete in this genome
Polyamine biosynthesis, arginine => agmatine => putrescine => spermidine (M00133)
Proline biosynthesis, glutamate => proline (M00015)
Proline degradation, proline => glutamate (M00970)
Proline metabolism (M00972)
